DF (cumbof/muODE): pyruvate fermentation to butanol I
Organism: an organism or community that the file does not name
12 reactions and 8 genes.

1. Ethanol:NADP+ oxidoreductase, EC 1.1.1.2
   NADP + Ethanol <=> H+ + NADPH + Acetaldehyde  (cytosol)
   Genes: CP102279_1_1217 or CP102279_1_1243 or CP102279_1_1514 or CP102279_1_366 or CP102279_1_879
   KEGG R00746; MetaNetX MNXR95726

2. Glycerol:NADP+ oxidoreductase, EC 1.1.1.2
   NADP + Glycerol <=> H+ + NADPH + D-Glyceraldehyde  (cytosol)
   Genes: CP102279_1_1217 or CP102279_1_1243 or CP102279_1_1285 or CP102279_1_1514 or CP102279_1_366 or CP102279_1_879
   KEGG R01041; MetaNetX MNXR95711

3. butanal:NAD+ oxidoreductase (CoA-acylating), EC 1.2.1.57
   NAD + CoA + Butanal <=> H+ + NADH + Butyryl-CoA  (cytosol)
   Genes: CP102279_1_366
   KEGG R01172; MetaNetX MNXR96320

4. butanal:NADP+ oxidoreductase (CoA-acylating), EC 1.2.1.57
   NADP + CoA + Butanal <=> H+ + NADPH + Butyryl-CoA  (cytosol)
   Genes: CP102279_1_366
   KEGG R01173; MetaNetX MNXR106851

5. (R)-Mevalonate:NADP+ oxidoreductase, EC 1.1.1.2
   NADPH + Mevaldate => NADP + Mevalonic acid  (cytosol)
   Genes: CP102279_1_1217 or CP102279_1_1243 or CP102279_1_1514 or CP102279_1_366 or CP102279_1_879
   KEGG R02247; MetaNetX MNXR107404

6. indole-3-ethanol:NADP+ oxidoreductase, EC 1.1.1.2
   NADP + Tryptophol <=> H+ + NADPH + Indoleacetaldehyde  (cytosol)
   Genes: CP102279_1_1217 or CP102279_1_1243 or CP102279_1_1514 or CP102279_1_366 or CP102279_1_879
   KEGG R02680; MetaNetX MNXR107662

7. rxn02527, EC 1.1.1.-
   H+ + NADH + Butanal <=> NAD + n-Butanol  (cytosol)
   Genes: CP102279_1_1217 or CP102279_1_1243 or CP102279_1_1514 or CP102279_1_366
   KEGG R03544; MetaNetX MNXR95728

8. rxn02528, EC 1.1.1.2
   H+ + NADPH + Butanal <=> NADP + n-Butanol  (cytosol)
   Genes: CP102279_1_1217 or CP102279_1_1243 or CP102279_1_1514 or CP102279_1_366 or CP102279_1_879
   KEGG R03545; MetaNetX MNXR95729

9. 6-Hydroxyhexanoate:NADP+ oxidoreductase, EC 1.1.1.2
   NADP + 6-Hydroxyhexanoate <=> H+ + NADPH + 6-Oxohexanoate  (cytosol)
   Genes: CP102279_1_1217 or CP102279_1_1243 or CP102279_1_1514 or CP102279_1_366 or CP102279_1_879
   KEGG R05231; MetaNetX MNXR109407

10. pyruvate ferredoxin oxidoreductase, EC 1.2.7.1
   H+ + CO2 + Acetyl-CoA + 2 Reducedferredoxin <=> Pyruvate + CoA + 2 Oxidizedferredoxin  (cytosol)
   Genes: CP102279_1_759 and CP102279_1_760

11. PDH2, EC 1.2.7.1
   2 H+ + Pyruvate + FMN + CoA => CO2 + Acetyl-CoA + FMNH2  (cytosol)
   Genes: CP102279_1_759 and CP102279_1_760

12. 2-oxobutanoate:ferredoxin 2-oxidoreductase (CoA-propionylating), EC 1.2.7.1
   CoA + 2-Oxobutyrate + 2 Oxidizedferredoxin => H+ + CO2 + Propionyl-CoA + 2 Reducedferredoxin  (cytosol)
   Genes: CP102279_1_759 and CP102279_1_760